pyridoxal 5'-phosphate salvage II (plants) in an organism or community that the file does not name
Subsystem of output_orthofinder_from_UTI89 (PaulineGHG/aucomana), a genome-scale metabolic model of an organism or community that the file does not name. It holds 5 reactions and 3 genes.

1. pyridoxamine kinase
   ATP + pyridoxine → H+ + ADP + pyridoxine 5'-phosphate  (cytosol)
   Genes: (ECIAI1_1688) or (ECIAI1_2476)

2. pyridoxamine 5'-phosphate oxidase
   dioxygen + pyridoxine 5'-phosphate → hydrogen peroxide + pyridoxal 5'-phosphate  (cytosol)
   Genes: ECIAI1_1690

3. pyridoxamine kinase
   ATP + pyridoxamine → H+ + ADP + pyridoxamine 5'-phosphate  (cytosol)
   Genes: (ECIAI1_1688) or (ECIAI1_2476)

4. pyridoxamine 5'-phosphate oxidase
   dioxygen + H2O + pyridoxamine 5'-phosphate → ammonium + hydrogen peroxide + pyridoxal 5'-phosphate  (cytosol)
   Genes: ECIAI1_1690

5. pyridoxamine kinase
   pyridoxal + ATP → pyridoxal 5'-phosphate + H+ + ADP  (cytosol)
   Genes: (ECIAI1_1688) or (ECIAI1_2476)